# Phospholipid Biosynthesis CL(14:0/16:0/14:0/14:0) (SMP0121360, PW122668)

Organism: Pseudomonas aeruginosa
Category: Metabolite Pathway / Metabolic
Propagated by homology from SMP0001047

## Summary
Phospholipids are membrane components in P. aeruginosa. All phospholipids contain sn-glycerol-3-phosphate esterified with fatty acids at the sn-1 and sn-2 positions. The reaction starts from a glycerone phosphate (dihydroxyacetone phosphate) produced in glycolysis. The glycerone phosphate is transformed into an sn-glycerol 3-phosphate (glycerol 3 phosphate) by NADPH-driven glycerol-3-phosphate dehydrogenase. sn-Glycerol 3-phosphate is transformed to a 1-acyl-sn-glycerol 3-phosphate (lysophosphatidic acid). This can be achieved by an sn-glycerol-3-phosphate acyltransferase that interacts either with a long-chain acyl-CoA or with an acyl-[acp]. The 1-acyl-sn-glycerol 3-phosphate is transformed into a 1,2-diacyl-sn-glycerol 3-phosphate (phosphatidic acid) through a 1-acylglycerol-3-phosphate O-acyltransferase. This compound is then converted into a CPD-diacylglycerol through a CTP phosphatidate cytididyltransferase. CPD-diacylglycerol can be transformed either into an L-1-phosphatidylserine or an L-1-phosphatidylglycerol-phosphate through a phosphatidylserine synthase or a phosphatidylglycerophosphate synthase, respectively. The L-1-phosphatidylserine transforms into L-1-phosphatidylethanolamine through a phosphatidylserine decarboxylase. On the other hand, L-1-phosphatidylglycerol-phosphate gets transformed into an L-1-phosphatidyl-glycerol through a phosphatidylglycerophosphatase. These 2 products combine to produce a cardiolipin and an ethanolamine. The L-1 phosphatidyl-glycerol can also interact with cardiolipin synthase resulting in a glycerol and a cardiolipin.

## Reactions and transport
1. Dihydroxyacetone phosphate + Hydrogen Ion + NADPH => NADP + Glycerol 3-phosphate; catalysed by glycerol-3-phosphate dehydrogenase (aerobic); EC 1.1.1.94
2. CDP-DG(14:0/14:0) + Glycerol 3-phosphate => Cytidine monophosphate + Hydrogen Ion + PGP(14:0/14:0); EC 2.7.8.5
3. Water + PGP(14:0/14:0) => PG(14:0/14:0) + Phosphate; catalysed by phosphatidylglycerophosphatase
4. PG(14:0/14:0) + PG(14:0/16:0) => Glycerol + CL(14:0/16:0/14:0/14:0); catalysed by cardiolipin synthase (clsA); EC 2.7.8.-
5. acyl-[acp] + Glycerol 3-phosphate => a holo-[acyl-carrier protein] + LPA(14:0/0:0); catalysed by Glycerol-3-phosphate acyltransferase (plsB); EC 2.3.1.15
6. LPA(14:0/0:0) + acyl-[acp] => a holo-[acyl-carrier protein] + PA(14:0/16:0); EC 2.3.1.51
7. Cytidine triphosphate + Hydrogen Ion + PA(14:0/16:0) => CDP-DG(14:0/16:0) + Pyrophosphate
8. L-Serine + CDP-DG(14:0/16:0) => Cytidine monophosphate + PS(14:0/16:0) + Hydrogen Ion
9. PS(14:0/16:0) + Hydrogen Ion => PE(14:0/16:0) + Carbon dioxide; catalysed by Phosphatidylserine decarboxylase proenzyme (psd)
10. PE(14:0/16:0) + PG(14:0/14:0) => Ethanolamine + CL(14:0/16:0/14:0/14:0)
11. Palmityl-CoA + LPA(14:0/0:0) => Coenzyme A + PA(14:0/16:0)
12. Tetradecanoyl-CoA + Glycerol 3-phosphate => Coenzyme A + LPA(14:0/0:0); catalysed by Glycerol-3-phosphate acyltransferase (plsB)

## Linked pathways
Glycolysis and Pyruvate Dehydrogenase (SMP0000807) via Dihydroxyacetone phosphate

## Proteins
Cardiolipin synthase A (clsA, B7V5T6); acyl-[acp]; Phosphatidylserine decarboxylase proenzyme (psd, A6VD70); Glycerol-3-phosphate acyltransferase (plsB, B7V2U0)

## Metabolites
CDP-DG(14:0/14:0); CDP-DG(14:0/16:0); CL(14:0/16:0/14:0/14:0); Carbon dioxide; Coenzyme A; Cytidine monophosphate; Cytidine triphosphate; Dihydroxyacetone phosphate; Ethanolamine; Glycerol; Glycerol 3-phosphate; Hydrogen Ion; L-Serine; LPA(14:0/0:0); NADP; NADPH; PA(14:0/16:0); PE(14:0/16:0); PG(14:0/14:0); PG(14:0/16:0); PGP(14:0/14:0); PS(14:0/16:0); Palmityl-CoA; Phosphate; Pyrophosphate; Tetradecanoyl-CoA; Water; a holo-[acyl-carrier protein]

## References
PMID 17038190, PMID 28767643, PMID 8654980, PMID 10984043, PMID 19047519